One subsystem of Model Exported from COBRA Toolbox (arendma/COMMIT), a genome-scale metabolic model of Chlamydomonas reinhardtii: 26 reactions and 35 genes.

1. alanine aminotransferase, mitochondrial
   2-Oxoglutarate + L-Alanine <=> L-Glutamate + Pyruvate  (mitochondria)
   Genes: Cre10.g451950.t1.2 or Cre06.g284700.t1.2

2. aspartate aminotransferase, mitochondrial
   2-Oxoglutarate + L-Aspartate <=> L-Glutamate + Oxaloacetate  (mitochondria)
   Genes: Cre02.g097900.t1.2 or Cre09.g387726.t1.1 or Cre06.g257950.t1.2 or Cre02.g147302.t1.1

3. pyruvate dehydrogenase (lipoamide), mitochondrial irreversible, EC 1.2.4.1, 2.2.1.6, 4.1.1.1
   H+ + Pyruvate + Thiamine diphosphate => 2-(alpha-Hydroxyethyl)thiamine diphosphate + CO2  (mitochondria)
   Genes: (Cre16.g677026.t1.1 and Cre07.g337650.t1.2) or (Cre16.g677026.t1.1 and Cre03.g165700.t1.1) or (Cre01.g055453.t1.1 and Cre09.g386758.t1.1)

4. Pyruvate dehydrogenase (lipoamide), mitochondrial irreversible, EC 1.2.4.1
   2-(alpha-Hydroxyethyl)thiamine diphosphate + Lipoamide => S-Acetyldihydrolipoamide + Thiamine diphosphate  (mitochondria)
   Genes: (Cre16.g677026.t1.1 and Cre07.g337650.t1.2) or (Cre16.g677026.t1.1 and Cre03.g165700.t1.1) or (Cre01.g055453.t1.1 and Cre09.g386758.t1.1)

5. pyruvate dehydrogenase (dihydrolipoamide acetyltransferase), EC 2.3.1.12, 2.3.1.168
   S-Acetyldihydrolipoamide + Coenzyme A <=> Acetyl-CoA + Dihydrolipoamide  (mitochondria)
   Genes: Cre06.g252550.t1.1 or Cre09.g386735.t1.1

6. alanine---tRNA ligase
   L-Alanine + ATP + tRNA(Ala) => L-Alanyl-tRNA(Ala) + AMP + H+ + Diphosphate  (mitochondria)
   Genes: Cre02.g143200.t1.1 or Cre08.g368900.t1.2 or Cre08.g368900.t2.1

7. asparagine---tRNA ligase
   L-Asparagine + ATP + tRNA(Asn) => AMP + L-Asparaginyl-tRNA(Asn) + H+ + Diphosphate  (mitochondria)
   Genes: Cre03.g193800.t1.1

8. L-aspartate oxidase, mitochondria, EC 1.4.3.16, 1.4.3.2
   L-Aspartate + H2O + O2 => Hydrogen peroxide + Ammonium + Oxaloacetate  (mitochondria)
   Genes: Cre12.g528450.t1.2

9. aspartate---tRNA ligase
   L-Aspartate + ATP + tRNA(Asp) => AMP + L-Aspartyl-tRNA(Asp) + Diphosphate  (mitochondria)
   Genes: Cre09.g390986.t1.1 or Cre06.g279150.t1.2

10. aspartate aminotransferase, chloroplast, EC 2.6.1.1
   2-Oxoglutarate + L-Aspartate <=> L-Glutamate + Oxaloacetate  (chloroplast)
   Genes: Cre02.g097900.t1.2 or Cre09.g387726.t1.1 or Cre02.g147302.t1.1

11. alanine---glyoxylate aminotransferase
   L-Alanine + Glyoxylate => Glycine + Pyruvate  (mitochondria)
   Genes: Cre03.g182800.t1.1 or Cre16.g650650.t1.1 or Cre06.g294650.t1.2

12. alanine---glyoxylate aminotransferase, glyoxysome
   L-Alanine + Glyoxylate => Glycine + Pyruvate  (glyoxysome)
   Genes: Cre03.g182800.t1.1 or Cre16.g650650.t1.1 or Cre06.g294650.t1.2

13. asparaginase, EC 3.5.1.1, 3.5.1.38, 3.5.5.4
   L-Asparagine + H+ + H2O => L-Aspartate + Ammonium  (glyoxysome)
   Genes: Cre13.g576150.t1.1 or Cre08.g385400.t1.2 or Cre08.g385400.t2.1

14. Pyruvate carboxylase
   ATP + Bicarbonate + Pyruvate => ADP + H+ + Oxaloacetate + Phosphate  (cytosol)
   Genes: Cre06.g258700.t1.1

15. L-aspartate oxidase
   L-Aspartate + H2O + O2 => Hydrogen peroxide + Ammonium + Oxaloacetate  (cytosol)
   Genes: Cre12.g528450.t1.2

16. asparagine---tRNA ligase
   L-Asparagine + ATP + tRNA(Asn) => AMP + L-Asparaginyl-tRNA(Asn) + H+ + Diphosphate  (cytosol)
   Genes: Cre03.g193800.t1.1

17. Asparagine-tRNA aminoacylhydrolase
   L-Asparaginyl-tRNA(Asn) + H2O => L-Asparagine + tRNA(Asn)  (cytosol)
   Genes: Cre17.g747297.t1.1 or Cre02.g076600.t1.2

18. aspartate---tRNA ligase
   L-Aspartate + ATP + tRNA(Asp) => AMP + L-Aspartyl-tRNA(Asp) + H+ + Diphosphate  (cytosol)
   Genes: Cre06.g279150.t1.2

19. Aspartate-tRNA aminoacylhydrolase
   L-Aspartyl-tRNA(Asp) + H2O => L-Aspartate + tRNA(Asp)  (cytosol)
   Genes: Cre17.g747297.t1.1 or Cre02.g076600.t1.2

20. asparagine synthase (glutamine-hydrolysing)
   L-Aspartate + ATP + L-Glutamine + H2O => AMP + L-Asparagine + L-Glutamate + H+ + Diphosphate  (cytosol)
   Genes: Cre01.g004300.t1.2 or Cre07.g321050.t1.1

21. alanine---tRNA ligase, EC 6.1.1.7
   L-Alanine + ATP + tRNA(Ala) => L-Alanyl-tRNA(Ala) + AMP + H+ + Diphosphate  (cytosol)
   Genes: Cre02.g143200.t1.1

22. Alanine-tRNA aminoacylhydrolase
   L-Alanyl-tRNA(Ala) + H2O => L-Alanine + tRNA(Ala)  (cytosol)
   Genes: Cre17.g747297.t1.1 or Cre02.g076600.t1.2

23. pyruvate dehydrogenase (dihydrolipoamide acetyltransferase), chloroplast, EC 2.3.1.12, 2.3.1.168
   S-Acetyldihydrolipoamide + Coenzyme A <=> Acetyl-CoA + Dihydrolipoamide  (chloroplast)
   Genes: Cre03.g158900.t1.2

24. dihydrolipoamide dehydrogenase (E3), chloroplast, EC 1.8.1, 1.8.1.4
   Dihydrolipoamide + Nicotinamide adenine dinucleotide <=> H+ + Lipoamide + Nicotinamide adenine dinucleotide - reduced  (chloroplast)
   Genes: Cre01.g016500.t1.1

25. Pyruvate dehydrogenase (lipoamide), chloroplast irreversible, EC 1.2.4.1
   2-(alpha-Hydroxyethyl)thiamine diphosphate + Lipoamide => S-Acetyldihydrolipoamide + Thiamine diphosphate  (chloroplast)
   Genes: (Cre02.g099850.t1.1 and Cre03.g194200.t1.2) or (Cre01.g055453.t1.1 and Cre09.g386758.t1.1)

26. pyruvate dehydrogenase (acetyl-transferring), EC 1.2.4.1, 2.2.1.6, 4.1.1.1
   H+ + Pyruvate + Thiamine diphosphate => 2-(alpha-Hydroxyethyl)thiamine diphosphate + CO2  (chloroplast)
   Genes: (Cre02.g099850.t1.1 and Cre03.g194200.t1.2) or (Cre01.g055453.t1.1 and Cre09.g386758.t1.1)

Subsystem: Alanine and aspartate metabolism